Nucleotide sugar metabolism in Escherichia coli MS 69 1
Subsystem of AGORA2 Escherichia coli MS 69 1, a genome-scale metabolic model of Escherichia coli MS 69 1, version 2.01. It holds 7 reactions and 10 genes.

1. GTP:alpha-D-glucose-1-phosphate guanylyltransferase
   D-Glucose 1-phosphate + GTP + H+ -> GDP-glucose + Diphosphate  (cytosol)
   Genes: WP_000011618.1 or WP_001327873.1 or HMPREF9534_RS23285 or HMPREF9534_RS10265

2. CDP-3,6-dideoxy-D-glucose 2-epimerase
   CDP-3,6-dideoxy-D-glucose <-> CDP-3,6-dideoxy-D-mannose  (cytosol)
   Genes: HMPREF9534_RS13950

3. ADP:glucose-1-phosphate adenylyltransferase
   ADP + D-Glucose 1-phosphate + H+ <-> ADP alpha-D-glucoside(2-) + phosphate  (cytosol)
   Genes: WP_001090361.1

4. Glucose-1-Phosphate Thymidylyltransferase, EC 2.7.7.24
   dTTP + D-Glucose 1-phosphate + H+ -> dTDP-glucose(2-) + Diphosphate  (cytosol)
   Genes: HMPREF9534_RS04740

5. DTDPglucose 4, 6-Dehydratase, EC 4.2.1.46
   dTDP-glucose(2-) -> dTDP-4-dehydro-6-deoxy-alpha-D-glucose(2-) + H2O  (cytosol)

6. ADP:D-ribose-5-phosphate adenylyltransferase
   ADP + H+ + alpha-D-Ribose 5-phosphate <-> ADPribose + phosphate  (cytosol)
   Genes: HMPREF9534_RS23315

7. ATP:D-ribose-5-phosphate 1-phosphotransferase
   ATP + alpha-D-Ribose 5-phosphate <-> ADP + H+ + D-Ribose 1,5-bisphosphate  (cytosol)
   Genes: HMPREF9534_RS05005 or WP_000068076.1

Genes: WP_000011618.1, WP_001327873.1, HMPREF9534_RS23285, HMPREF9534_RS10265, HMPREF9534_RS13950, WP_001090361.1, HMPREF9534_RS04740, HMPREF9534_RS23315, HMPREF9534_RS05005, WP_000068076.1